One subsystem of 817.86 (emmamglass/PATHGENN), a genome-scale metabolic model of Bacteroides fragilis: 7 reactions and 14 genes.
The model file names no subsystems; reactions are grouped by the subsystem or pathway that their identifiers have in BiGG, VMH, KEGG or MetaCyc, so a group may be only a fragment of its pathway.
Identifiers like bfs:BF9343_0351 are KEGG genes, often of other species, which seem to stand in for this genome's matching genes.

1. ammonia:ferricytochrome-c oxidoreductase, EC 1.7.2.2
   2 H2O + NH3 + 6 Cytochrome c3+ <-> 7 H+ + Nitrite + 6 Cytochrome c2+  (cytosol)
   Genes: bfs:BF9343_0351 or bfs:BF9343_0352 or dak:DaAHT2_0048

2. ammonium-hydroxide:NADP+ oxidoreductase, EC 1.7.1.4
   3 NADH + 4 H+ + Nitrite -> NH4OH + H2O + 3 NAD  (cytosol)
   Genes: tma:TM0754 or dal:Dalk_2354

3. ethylnitronate:oxygen 2-oxidoreductase (nitrite-forming), EC 1.13.12.16
   Ethylnitronate + O2 + H+ + FMNH2 <-> H2O + FMN + Acetaldehyde + Nitrite  (cytosol)
   Genes: bao:BAMF_2926

4. reduced ferredoxin:dinitrogen oxidoreductase (ATP-hydrolysing), EC 1.18.6.1
   N2 + 16 H2O + 16 ATP + 8 Reducedferredoxin <-> 16 ADP + 16 Phosphate + 2 NH3 + 6 H+ + 8 Oxidizedferredoxin + H2  (cytosol)
   Genes: cki:Calkr_1798

5. ATP:carbamate phosphotransferase, EC 2.7.2.2
   Carbamate + ATP <-> ADP + Carbamoylphosphate  (cytosol)
   Genes: bfr:BF4035 or bfr:BF2636 or ctc:CTC_01706 or bfr:BF2635 or haxi:HAALTHF_04080n

6. Hydroxylamine Reductase (Nadh), EC 1.7.1.10, 1.7.99.1
   Hydroxylamine + NADH + 2 H+ -> H2O + NAD + NH3  (cytosol)
   Genes: bfs:BF9343_2117 or metc:MTCT_1320

7. Nitrite Reductase (Nad(P)H), EC 1.7.1.4
   2 H2O + 3 NADP + NH3 -> 3 NADPH + 4 H+ + Nitrite  (cytosol)

Subsystem: Nitrogen metabolism